# De Novo Triacylglycerol Biosynthesis TG(20:0/18:3(6Z,9Z,12Z)/22:5(4Z,7Z,10Z,13Z,16Z)) (SMP0019242, PW020117)

Organism: Homo sapiens
Category: Metabolite Pathway / Metabolic

## Description
A triglyceride (TG, triacylglycerol, TAG, or triacylglyceride) is an ester derived from glycerol and three fatty acids. Triglycerides are the main constituents of body fat in humans and other animals, as well as vegetable fat. They are also present in the blood to enable the bidirectional transference of adipose fat and blood glucose from the liver, and are a major component of human skin oils. (Wikipedia) De novo biosynthesis of triglycerides is also known as the phosphatidic acid pathway, and it is mainly associated with the liver and adipose tissue. All membrane-localized enzymes are coloured dark green in the image. First, dihydroxyacetone phosphate (or glycerone phosphate) from glycolysis is used by the cytosolic enzyme glycerol-3-phosphate dehydrogenase [NAD(+)] to synthesize sn-glycerol 3-phosphate. Second, the mitochondrial outer membrane enzyme glycerol-3-phosphate acyltransferase esterifies an acyl-group to the sn-1 position of sn-glycerol 3-phosphate to form 1-acyl-sn-glycerol 3-phosphate (lysophosphatidic acid or LPA). The next three steps are localized to the endoplasmic reticulum membrane. The enzyme 1-acyl-sn-glycerol-3-phosphate acyltransferase converts LPA into phosphatidic acid (1,2-diacyl-sn-glycerol 3-phosphate) by esterifying an acyl-group to the sn-2 position of the glycerol backbone. Next, magnesium-dependent phosphatidate phosphatase catalyzes the conversion of phosphatidic acid into diacylglycerol. Last, the enzyme diacylglycerol O-acyltransferase synthesizes triacylglycerol from diacylglycerol and a fatty acyl-CoA.

## Reactions
1. NADH + Dihydroxyacetone phosphate + Hydrogen Ion => NAD + Glycerol 3-phosphate; catalysed by Glycerol-3-phosphate dehydrogenase [NAD(+)], cytoplasmic (GPD1)
2. Eicosanoyl-CoA + Glycerol 3-phosphate => Coenzyme A + LPA(20:0/0:0); catalysed by Glycerol-3-phosphate acyltransferase 1, mitochondrial (GPAM)
3. LPA(20:0/0:0) + gamma-Linolenoyl-CoA => Coenzyme A + PA(20:0/18:3(6Z,9Z,12Z)); catalysed by 1-acyl-sn-glycerol-3-phosphate acyltransferase alpha (AGPAT1)
4. Water + PA(20:0/18:3(6Z,9Z,12Z)) => Phosphate + DG(20:0/18:3(6Z,9Z,12Z)/0:0); catalysed by Phosphatidate phosphatase LPIN1 (LPIN1)
5. Osbondoyl-CoA + DG(20:0/18:3(6Z,9Z,12Z)/0:0) => Coenzyme A + TG(20:0/18:3(6Z,9Z,12Z)/22:5(4Z,7Z,10Z,13Z,16Z)); catalysed by Diacylglycerol O-acyltransferase 1 (DGAT1)

## Linked pathways
Glycolysis via Dihydroxyacetone phosphate

## Proteins
Glycerol-3-phosphate acyltransferase 1, mitochondrial (GPAM, Q9HCL2); Glycerol-3-phosphate dehydrogenase [NAD(+)], cytoplasmic (GPD1, P21695); 1-acyl-sn-glycerol-3-phosphate acyltransferase alpha (AGPAT1, Q99943); Diacylglycerol O-acyltransferase 1 (DGAT1, O75907); Phosphatidate phosphatase LPIN1 (LPIN1, Q14693)

## Metabolites
Coenzyme A; DG(20:0/18:3(6Z,9Z,12Z)/0:0); Dihydroxyacetone phosphate; Eicosanoyl-CoA; Glycerol 3-phosphate; Hydrogen Ion; LPA(20:0/0:0); NAD; NADH; Osbondoyl-CoA; PA(20:0/18:3(6Z,9Z,12Z)); Phosphate; TG(20:0/18:3(6Z,9Z,12Z)/22:5(4Z,7Z,10Z,13Z,16Z)); Water; gamma-Linolenoyl-CoA

## References
PMID 18238778, PMID 21873652, PMID 16214399, PMID 8944226, PMID 24549054, PMID 7772607, PMID 14702039, PMID 17974005